# Purine Ribonucleosides Degradation (SMP0488780)

Organism: Citrobacter freundii UCI 31
Category: Metabolite Pathway / Metabolic
Propagated by homology from SMP0002088

## Description
Purine ribonucleoside degradation leads to the production of alpha-D-ribose-1-phosphate. Xanthosine is transported into the cytosol through a xapB. Once in the cytosol xanthosine interacts with phosphate through a xanthosine phosphorylase resulting in the release of a xanthine and a alpha-D-ribose-1-phosphate. Adenosine is transported through a nupC or a nupG transporter, once inside the cytosol it can either react with a phosphate through a adenosine phosphorylase resultin in the release of a adenine and an alpha-D-ribose-1-phosphate. Adenosine reacts with water and hydrogen ion through a adenosine deaminase resulting in the release of ammonium and inosine. Inosine reacts with phosphate through a inosine phosphorylase resulting in the release of a hypoxanthine and an alpha-D-ribose-1-phosphate. Guanosine reacts with a phosphate through a guanosine phosphorylase resulting in the release of a guanine and a alpha-D-ribose-1-phosphate.